Histidine metabolism in Lactobacillus johnsonii pf01
Subsystem of Lactobacillus johnsonii pf01 (Tjmoutinho/Lactobacillus), a genome-scale metabolic model of Lactobacillus johnsonii pf01. It holds 4 reactions and 4 genes.
The model file names no subsystems; reactions are grouped by the subsystem or pathway that their identifiers have in BiGG, VMH, KEGG or MetaCyc, so a group may be only a fragment of its pathway.

1. beta-Alanyl-N(pai)-methyl-L-histidine hydrolase, EC 3.4.13.20, 3.4.13.5
   H2O + Anserine ⇌ beta-Alanine + 1-Methylhistidine  (cytosol)
   Genes: 1037411_._3_._peg_._155

2. N-Formyl-L-aspartate amidohydrolase, EC 3.5.1.15, 3.5.1.8
   H2O + N-Formyl-L-aspartate ⇌ L-Aspartate + Formate  (cytosol)
   Genes: 1037411_._3_._peg_._583

3. L-histidine carboxy-lyase (histamine-forming), EC 4.1.1.22, 4.1.1.28
   H+ + L-Histidine ⇌ CO2 + Histamine  (cytosol)
   Genes: 1037411_._3_._peg_._584

4. 5-Formiminotetrahydrofolate:L-glutamate N-formiminotransferase, EC 2.1.2.5
   L-Glutamate + 5-Formiminotetrahydrofolate ⇌ Tetrahydrofolate + N-Formimino-L-glutamate  (cytosol)
   Genes: 1037411_._3_._peg_._412

Genes: 1037411_._3_._peg_._155, 1037411_._3_._peg_._583, 1037411_._3_._peg_._584, 1037411_._3_._peg_._412